Lysine biosynthesis in Thermosphaera aggregans (strain DSM 11486 / M11TL)
Subsystem of Path2Models BMID000000140314, a genome-scale metabolic model of Thermosphaera aggregans (strain DSM 11486 / M11TL). It holds 4 reactions and 5 genes.
The model assigns no subsystems; reactions are grouped by the KEGG pathway of their KEGG reaction, so a group may be only a fragment of its pathway. Arrows are two-way because the pipeline did not curate directions.

1. N-Succinyl-LL-2,6-diaminoheptanedioate amidohydrolase (MNXR4792_i), EC 3.5.1.18
   succinate(2-) + (2S,6S)-2,6-diaminopimelic acid dizwitterion ⇌ N-(3-carboxylatopropionyl)-LL-2,6-diaminopimelate(2-) + H2O  (intracellular)
   Genes: TAGG_RS02690 or MetaCyc_GHBI_545_MONOMER

2. L-2-aminoadipate:2-oxoglutarate aminotransferase (MNXR30562_i), EC 2.6.1.39
   2-oxoglutarate + L-2-aminoadipate ⇌ 2-oxoadipate(2-) + L-glutamate  (intracellular)
   Genes: MetaCyc_GHBI_702_MONOMER

3. ATP:L-aspartate 4-phosphotransferase (MNXR861_i), EC 2.7.2.4
   ATP + L-aspartate(1-) ⇌ 4-phosphonato-L-aspartic acid(2-) + ADP  (intracellular)
   Genes: MetaCyc_GHBI_1109_MONOMER

4. meso-2,6-diaminoheptanedioate carboxy-lyase (L-lysine-forming) (MNXR1430_i), EC 4.1.1.20
   H(+) + meso-2,6-diaminopimelic acid dizwitterion ⇌ CO(2) + L-lysinium(1+)  (intracellular)
   Genes: MetaCyc_GHBI_512_MONOMER

Genes: TAGG_RS02690, MetaCyc_GHBI_545_MONOMER, MetaCyc_GHBI_702_MONOMER, MetaCyc_GHBI_1109_MONOMER, MetaCyc_GHBI_512_MONOMER